Cardiolipin Biosynthesis CL(12:0/i-19:0/21:0/a-25:0) (SMP0269107)

Organism: Mus musculus
Category: Metabolite Pathway / Metabolic

Summary:
Cardiolipin (CL) is an important component of the inner mitochondrial membrane where it constitutes about 20% of the total lipid composition. It is essential for the optimal function of numerous enzymes that are involved in mitochondrial energy metabolism (Wikipedia). Cardiolipin biosynthesis occurs mainly in the mitochondria, but there also exists an alternative synthesis route for CDP-diacylglycerol that takes place in the endoplasmic reticulum. This second route may supplement this pathway. All membrane-localized enzymes are coloured dark green in the image. First, dihydroxyacetone phosphate (or glycerone phosphate) from glycolysis is used by the cytosolic enzyme glycerol-3-phosphate dehydrogenase [NAD(+)] to synthesize sn-glycerol 3-phosphate. Second, the mitochondrial outer membrane enzyme glycerol-3-phosphate acyltransferase esterifies an acyl-group to the sn-1 position of sn-glycerol 3-phosphate to form 1-acyl-sn-glycerol 3-phosphate (lysophosphatidic acid or LPA). Third, the enzyme 1-acyl-sn-glycerol-3-phosphate acyltransferase converts LPA into phosphatidic acid (PA or 1,2-diacyl-sn-glycerol 3-phosphate) by esterifying an acyl-group to the sn-2 position of the glycerol backbone. PA is then transferred to the inner mitochondrial membrane to continue cardiolipin synthesis. Fourth, magnesium-dependent phosphatidate cytidylyltransferase catalyzes the conversion of PA into CDP-diacylglycerol. Fifth, CDP-diacylglycerol--glycerol-3-phosphate 3-phosphatidyltransferase synthesizes phosphatidylglycerophosphate (PGP). Sixth, phosphatidylglycerophosphatase and protein-tyrosine phosphatase dephosphorylates PGP to form phosphatidylglycerol (PG). Last, cardiolipin synthase catalyzes the synthesis of cardiolipin by transferring a phosphatidyl group from a second CDP-diacylglycerol to PG. It requires a divalent metal cation cofactor.

References:
PMID 3027100, PMID 3755721, PMID 3015943, PMID 1721057, PMID 16682971, PMID 16141072